Organism: Bacteroides graminisolvens DSM 19988 = JCM 15093
Category: Metabolite Pathway / Metabolic
Propagated by homology from SMP0246344

Description
Benzoate, an environmental pollutant, is utilized by bacteria such as Aromatoleum aromaticum to yield energy and carbon. While the precise transport mechanisms remain under research, it is proposed that benzoate is transported across the cell membrane passively or actively via transport proteins such as permeases and porins. Benzoate is then converted to benzoyl-CoA by benzoate-CoA ligase. Benzoyl-CoA is then used for phenylalanine metabolism and processes e.g., biosynthesis of alkaloids

Pathway: Benzoate degradation II (SMP0514731)